# Cardiolipin Biosynthesis CL(18:2(9Z,12Z)/16:0/22:5(7Z,10Z,13Z,16Z,19Z)/20:2(11Z,14Z)) (SMP0216992)

Organism: Homo sapiens
Category: Metabolite Pathway / Metabolic

## Summary
Cardiolipin (CL) is an important component of the inner mitochondrial membrane where it constitutes about 20% of the total lipid composition. It is essential for the optimal function of numerous enzymes that are involved in mitochondrial energy metabolism (Wikipedia). Cardiolipin biosynthesis occurs mainly in the mitochondria, but there also exists an alternative synthesis route for CDP-diacylglycerol that takes place in the endoplasmic reticulum. This second route may supplement this pathway. All membrane-localized enzymes are coloured dark green in the image. First, dihydroxyacetone phosphate (or glycerone phosphate) from glycolysis is used by the cytosolic enzyme glycerol-3-phosphate dehydrogenase [NAD(+)] to synthesize sn-glycerol 3-phosphate. Second, the mitochondrial outer membrane enzyme glycerol-3-phosphate acyltransferase esterifies an acyl-group to the sn-1 position of sn-glycerol 3-phosphate to form 1-acyl-sn-glycerol 3-phosphate (lysophosphatidic acid or LPA). Third, the enzyme 1-acyl-sn-glycerol-3-phosphate acyltransferase converts LPA into phosphatidic acid (PA or 1,2-diacyl-sn-glycerol 3-phosphate) by esterifying an acyl-group to the sn-2 position of the glycerol backbone. PA is then transferred to the inner mitochondrial membrane to continue cardiolipin synthesis. Fourth, magnesium-dependent phosphatidate cytidylyltransferase catalyzes the conversion of PA into CDP-diacylglycerol. Fifth, CDP-diacylglycerol--glycerol-3-phosphate 3-phosphatidyltransferase synthesizes phosphatidylglycerophosphate (PGP). Sixth, phosphatidylglycerophosphatase and protein-tyrosine phosphatase dephosphorylates PGP to form phosphatidylglycerol (PG). Last, cardiolipin synthase catalyzes the synthesis of cardiolipin by transferring a phosphatidyl group from a second CDP-diacylglycerol to PG. It requires a divalent metal cation cofactor.

## References
PMID 16678169, PMID 21173190, PMID 22409430, PMID 18238778, PMID 16460752, PMID 24549054, PMID 7772607, PMID 14702039, PMID 17974005